Fatty Acid Degradation in an organism or community that the file does not name
Subsystem of P1_B11 (Mvgnu/glyclact), a genome-scale metabolic model of an organism or community that the file does not name. It holds 7 reactions and 9 genes.
The model file names no subsystems; reactions are grouped by the subsystem or pathway that their identifiers have in BiGG, VMH, KEGG or MetaCyc, so a group may be only a fragment of its pathway.

reaction | equation | compartment | EC | gene rule | PMID
Acyl-CoA dehydrogenase (butanoyl-CoA) | Crotonoyl-CoA + H+ + NADH → Butanoyl-CoA + NAD+ | cytosol | 1.3.1.44, 1.3.1.9, 1.3.99.2 | MHIAMECG_00040 or MHIAMECG_01139 or MHIAMECG_03179 or MHIAMECG_03579 | -
Acyl-CoA dehydrogenase (hexanoyl-CoA) | H+ + Trans-Hex-2-enoyl-CoA + NADH ⇌ Hexanoyl-CoA (n-C6:0CoA) + NAD+ | cytosol | 1.3.1.44 | MHIAMECG_00040 | -
Acyl-CoA dehydrogenase (octanoyl-CoA) | NAD+ + Octanoyl-CoA (n-C8:0CoA) ⇌ H+ + NADH + Trans-Oct-2-enoyl-CoA | cytosol | 1.3.99.3 | MHIAMECG_00040 | -
Fatty acid  CoA ligase  tetradecanoate | ATP + CoA + Tetradecanoate (n-C14:0) → AMP + Diphosphate + Tetradecanoyl-CoA (n-C14:0CoA) | cytosol | - | MHIAMECG_00422 or MHIAMECG_01532 or MHIAMECG_01539 or MHIAMECG_03580 | -
Acyl-CoA dehydrogenase (tetradecanoyl-CoA) | NAD+ + Tetradecanoyl-CoA (n-C14:0CoA) ⇌ H+ + NADH + Trans-Tetradec-2-enoyl-CoA | cytosol | 1.3.99.3 | MHIAMECG_00040 | -
3 hydroxyacyl CoA dehydratase  3 hydroxybutanoyl CoA | (S)-3-Hydroxybutanoyl-CoA ⇌ (R)-3-Hydroxybutyryl-CoA | cytosol | - | - | -
HBCH | (S)-3-Hydroxybutanoyl-CoA + 4 H+ → Crotonyl-CoA + H2O | cytosol | - | MHIAMECG_02980 | -